One subsystem of 28133.90 (emmamglass/PATHGENN), a genome-scale metabolic model of Prevotella nigrescens: 3 reactions and 5 genes.
The model file names no subsystems; reactions are grouped by the subsystem or pathway that their identifiers have in BiGG, VMH, KEGG or MetaCyc, so a group may be only a fragment of its pathway.
Identifiers like pit:PIN17_A0059 are KEGG genes, often of other species, which seem to stand in for this genome's matching genes.

- R-S-Cysteinylglycine + H2O ⇌ R-S-Alanine + Glycine in the cytosol. Cytosol Aminopeptidase (EC 3.4.11.1, 3.4.11.2, 3.4.11.23), encoded by pit:PIN17_A0059 or nco:AAW31_09975 or pit:PIN17_0066.
- Cys-Gly + H2O ⇌ Glycine + L-Cysteine in the cytosol. L-cysteinylglycine dipeptidase (EC 3.4.11.1, 3.4.11.2, 3.4.11.23), encoded by pit:PIN17_A0059 or nco:AAW31_09975 or pit:PIN17_0066.
- H2O2 + 2 GSH → 2 H2O + Oxidized glutathione in the cytosol. GLUTATHIONE PEROXIDASE 6 (EC 1.11.1.9), encoded by pit:PIN17_A1406 or pit:PIN17_A0601.

Genes: pit:PIN17_A0059, nco:AAW31_09975, pit:PIN17_0066, pit:PIN17_A1406, pit:PIN17_A0601

Subsystem: Glutathione metabolism